Model Exported from COBRA Toolbox (aitorres2/Analysis-of-Metabolic-Interactions-in-a-Synthetic-Consortium-Including-Butyrogenic-Gut-Microbes): atp-driven transport
Organism: Bifidobacterium animalis
5 reactions and 8 genes.

- ATP [cytosol] + H2O [cytosol] + Sodium [extracellular space] -> ADP [cytosol] + H+ [cytosol] + Sodium [cytosol] + Phosphate [cytosol]. NAabc, encoded by RVCYZ000332 or RVCYZ001058. MetaNetX MNXR159762.
- ATP [cytosol] + H2O [cytosol] + Nitrate [extracellular space] -> ADP [cytosol] + H+ [cytosol] + Nitrate [cytosol] + Phosphate [cytosol]. NO3abc, encoded by RVCYZ001168 and RVCYZ001169. MetaNetX MNXR101991.
- ATP [cytosol] + H2O [cytosol] + L-Phenylalanine [extracellular space] -> ADP [cytosol] + H+ [cytosol] + L-Phenylalanine [cytosol] + Phosphate [cytosol]. PHEabc, encoded by RVCYZ000162 or RVCYZ000277 or RVCYZ000278 or RVCYZ000378. MetaNetX MNXR123979.
- ATP [cytosol] + H2O [cytosol] + L-Tryptophan [extracellular space] -> ADP [cytosol] + H+ [cytosol] + Phosphate [cytosol] + L-Tryptophan [cytosol]. TRPabc, encoded by RVCYZ000162 or RVCYZ000277 or RVCYZ000278 or RVCYZ000378. MetaNetX MNXR163107.
- ATP [cytosol] + H2O [cytosol] + L-Tyrosine [extracellular space] -> ADP [cytosol] + H+ [cytosol] + Phosphate [cytosol] + L-Tyrosine [cytosol]. TYRabc, encoded by RVCYZ000162 or RVCYZ000277 or RVCYZ000278 or RVCYZ000378. MetaNetX MNXR174895.

Genes: RVCYZ000332, RVCYZ001058, RVCYZ001168, RVCYZ001169, RVCYZ000162, RVCYZ000277, RVCYZ000278, RVCYZ000378